One subsystem of SRR9275549.asm1 (Gibbons-Lab/2021_microbiome_course_data), a genome-scale metabolic model of an organism or community that the file does not name: 6 reactions and 4 genes.
The model file names no subsystems; reactions are grouped by the subsystem or pathway that their identifiers have in BiGG, VMH, KEGG or MetaCyc, so a group may be only a fragment of its pathway.

reaction | equation | compartment | EC | gene rule | PMID
Deamino-NAD+ nucleotidohydrolase | Deamino-NAD+ + H2O → AMP + 2 H+ + Nicotinate D-ribonucleotide | cytosol | 3.6.1.22, 3.6.1.9 | k141_126_53 | -
5'-nucleotidase | H2O + Nicotinate D-ribonucleotide → Nicotinate D-ribonucleoside + Phosphate | cytosol | 3.1.3.-, 3.1.3.5 | k141_48_88 | -
Nicotinate-mononucleotide adenylyltransferase | ATP + Deamino-NAD+ + L-Glutamine + H2O → AMP + L-Glutamate + H+ + NAD+ + Diphosphate | cytosol | 6.3.5.1 | k141_88_25 | -
Nicotinamide ribonucleotide phosphohydrolase | H2O + NMN → Phosphate + N Ribosylnicotinamide | cytosol | 3.1.3.-, 3.1.3.5 | k141_48_88 | -
Purine nucleoside phosphorylase | Phosphate + N Ribosylnicotinamide ⇌ H+ + Nicotinamide + Alpha-D-Ribose 1-phosphate | cytosol | 2.4.2.1 | k141_96_13 | -
Nucleotide phosphatase | H+ + Nicotinate + Alpha-D-Ribose 1-phosphate → Nicotinate D-ribonucleoside + Phosphate | cytosol | 2.4.2.1 | k141_96_13 | -

Genes: k141_126_53, k141_88_25, k141_48_88, k141_96_13

Subsystem: NAD Metabolism